Organism: Bos taurus
Category: Metabolite Pathway / Metabolic
Propagated by homology from SMP0016585

Reactions among these elements:
1. Dihydroxyacetone phosphate + NADH => Glycerol 3-phosphate + NAD; enzyme: Glycerol-3-phosphate dehydrogenase [NAD(+)], cytoplasmic (GPD1)
2. Tetradecanoyl-CoA  + Glycerol 3-phosphate => Coenzyme A + LysoPA(14:0/0:0); enzyme: Glycerol-3-phosphate acyltransferase (GNPAT), glycerol-3-phosphate acyltransferase
3. LysoPA(14:0/0:0) + Nervonoyl-CoA => Coenzyme A + PA(14:0/24:1(15Z)); enzyme: 1-Acyl-sn-glycerol-3-phosphate acyltransferase (AGPAT1)
4. PA(14:0/24:1(15Z)) + Water => DG(14:0/24:1(15Z)/0:0) + Phosphate; enzyme: Phosphatidate phosphatase
5. DG(14:0/24:1(15Z)/0:0) + Erucoyl-CoA => TG(14:0/24:1(15Z)/22:1(13Z)) + Coenzyme A; enzyme: Diacylglycerol O-acyltransferase

Proteins:
Glycerol-3-phosphate dehydrogenase [NAD(+)], cytoplasmic (GPD1, Q5EA88)

Metabolites:
Coenzyme A; DG(14:0/24:1(15Z)/0:0); Dihydroxyacetone phosphate; Erucoyl-CoA; Glycerol 3-phosphate; Hydrogen Ion; LysoPA(14:0/0:0); NAD; NADH; Nervonoyl-CoA; PA(14:0/24:1(15Z)); Phosphate; Tetradecanoyl-CoA ; TG(14:0/24:1(15Z)/22:1(13Z)); Water

Summary:
A triglyceride (TG, triacylglycerol, TAG, or triacylglyceride) is an ester derived from glycerol and three fatty acids. Triglycerides are the main constituents of body fat in humans and other animals, as well as vegetable fat. They are also present in the blood to enable the bidirectional transference of adipose fat and blood glucose from the liver, and are a major component of human skin oils. (Wikipedia) De novo biosynthesis of triglycerides is also known as the phosphatidic acid pathway, and it is mainly associated with the liver and adipose tissue. All membrane-localized enzymes are coloured dark green in the image. First, dihydroxyacetone phosphate (or glycerone phosphate) from glycolysis is used by the cytosolic enzyme glycerol-3-phosphate dehydrogenase [NAD(+)] to synthesize sn-glycerol 3-phosphate. Second, the mitochondrial outer membrane enzyme glycerol-3-phosphate acyltransferase esterifies an acyl-group to the sn-1 position of sn-glycerol 3-phosphate to form 1-acyl-sn-glycerol 3-phosphate (lysophosphatidic acid or LPA). The next three steps are localized to the endoplasmic reticulum membrane. The enzyme 1-acyl-sn-glycerol-3-phosphate acyltransferase converts LPA into phosphatidic acid (1,2-diacyl-sn-glycerol 3-phosphate) by esterifying an acyl-group to the sn-2 position of the glycerol backbone. Next, magnesium-dependent phosphatidate phosphatase catalyzes the conversion of phosphatidic acid into diacylglycerol. Last, the enzyme diacylglycerol O-acyltransferase synthesizes triacylglycerol from diacylglycerol and a fatty acyl-CoA.

References:
PMID 16305752, PMID 16276094, PMID 11860120, PMID 19393038, PMID 11827942, PMID 12077321

Pathway: De Novo Triacylglycerol Biosynthesis TG(14:0/24:1(15Z)/22:1(13Z)) (SMP0151209)